One subsystem of AGORA 1.03 Enterococcus faecalis TX0104, a genome-scale metabolic model of Enterococcus faecalis TX0104: 5 reactions and 5 genes.

- 4 Fe2+ + 4 H+ + O2 => 4 Fe3+ + 2 H2O in the cytosol. Ferroxidase (EC 1.16.3.1), encoded by 491074.3.peg.1463 or 491074.3.peg.1720.
- ATP + GTP => AMP + Guanosine 3-diphosphate 5-triphosphate + H+ in the cytosol. GTP diphosphokinase (EC 2.7.6.5), encoded by 491074.3.peg.1671.
- H2O + NMN => phosphate + N-Ribosylnicotinamide in the cytosol. 5-Nucleotidase (dTMP) (EC 3.1.3.35, 3.1.3.5, 3.1.3.89), encoded by 491074.3.peg.2144.
- ATP + Riboflavin => ADP + FMN + H+ in the cytosol. Riboflavin Kinase (EC 2.7.1.26), encoded by 491074.3.peg.672.
- ATP + FMN + H+ => FAD + Diphosphate in the cytosol. FMN Adenylyltransferase (EC 2.7.7.2), encoded by 491074.3.peg.672.

Subsystem: Vitamin B2 metabolism